Tepidimicrobiaceae_MAG_09__testmultiplegenomes_RAST_fbamodel_SEED_model (TheMEMOLab/SalmonMicrobialGenomeAtlas_SMGA): Transport
Organism: an organism or community that the file does not name
111 reactions and 70 genes.
The model file names no subsystems; reactions are grouped by the subsystem or pathway that their identifiers have in BiGG, VMH, KEGG or MetaCyc, so a group may be only a fragment of its pathway.

1. Transport of dicarboxylates extracellular (rxn05561_c0), EC 2.A.56.-.-
   H+ [extracellular_0] + Fumarate [extracellular_0] <=> H+ [cytosol_0] + Fumarate [cytosol_0]
   Genes: Tepidimicrobiaceae_MAG_09__testmultiplegenomes.RAST.CDS.2135

2. phosphate transporting ATPase (rxn05145_c0), EC 3.6.3.27, 3.A.1.7.-, 7.3.2.1
   H2O [cytosol_0] + ATP [cytosol_0] + Phosphate [extracellular_0] => ADP [cytosol_0] + 2 Phosphate [cytosol_0] + H+ [cytosol_0]
   Genes: Tepidimicrobiaceae_MAG_09__testmultiplegenomes.RAST.CDS.1258 or Tepidimicrobiaceae_MAG_09__testmultiplegenomes.RAST.CDS.1259 or Tepidimicrobiaceae_MAG_09__testmultiplegenomes.RAST.CDS.1261 or (Tepidimicrobiaceae_MAG_09__testmultiplegenomes.RAST.CDS.237 or Tepidimicrobiaceae_MAG_09__testmultiplegenomes.RAST.CDS.2102 or Tepidimicrobiaceae_MAG_09__testmultiplegenomes.RAST.CDS.238) or Tepidimicrobiaceae_MAG_09__testmultiplegenomes.RAST.CDS.1260

3. Nitrate reductase (Menaquinol-8) (periplasm) (rxn09003_c0)
   2 H+ [cytosol_0] + Nitrate [cytosol_0] + Menaquinol 8 [cytosol_0] => H2O [cytosol_0] + 2 H+ [extracellular_0] + Nitrite [cytosol_0] + Menaquinone 8 [cytosol_0]
   Genes: Tepidimicrobiaceae_MAG_09__testmultiplegenomes.RAST.CDS.684

4. D glucose transport via PEP Pyr PTS (rxn05226_c0)
   D-Glucose [extracellular_0] + Phosphoenolpyruvate [cytosol_0] => Pyruvate [cytosol_0] + D-glucose-6-phosphate [cytosol_0]
   Genes: Tepidimicrobiaceae_MAG_09__testmultiplegenomes.RAST.CDS.1153

5. phosphate transport inout via three Na plus symporter (rxn05313_c0), EC 2.A.58.-.-
   Phosphate [extracellular_0] + 3 Na+ [extracellular_0] => Phosphate [cytosol_0] + 3 Na+ [cytosol_0]
   Genes: Tepidimicrobiaceae_MAG_09__testmultiplegenomes.RAST.CDS.1985

6. O2 transport via diffusion (rxn05468_c0)
   O2 [extracellular_0] => O2 [cytosol_0]
   Genes: unknown gene

7. Nitrate reductase cytochrome-c type (2 protons translocated) (rxn14427_c0)
   3 H+ [extracellular_0] + Nitrate [cytosol_0] + Cytochrome-C-red [cytosol_0] => H2O [cytosol_0] + Nitrite [cytosol_0] + Cytochrome-C-ox [cytosol_0]
   Genes: Tepidimicrobiaceae_MAG_09__testmultiplegenomes.RAST.CDS.684

8. CO2 transporter via diffusion (rxn05467_c0)
   CO2 [extracellular_0] <=> CO2 [cytosol_0]
   Genes: unknown gene

9. Methane Transport (rxn10471_c0)
   Methane [extracellular_0] <=> Methane [cytosol_0]
   Genes: unknown gene

10. Proton sodium antiport (rxn05209_c0)
   2 H+ [cytosol_0] + Na+ [extracellular_0] <=> 2 H+ [extracellular_0] + Na+ [cytosol_0]
   Genes: ((Tepidimicrobiaceae_MAG_09__testmultiplegenomes.RAST.CDS.1226 or Tepidimicrobiaceae_MAG_09__testmultiplegenomes.RAST.CDS.1450 or Tepidimicrobiaceae_MAG_09__testmultiplegenomes.RAST.CDS.2007) and Tepidimicrobiaceae_MAG_09__testmultiplegenomes.RAST.CDS.1160) or Tepidimicrobiaceae_MAG_09__testmultiplegenomes.RAST.CDS.1160 or Tepidimicrobiaceae_MAG_09__testmultiplegenomes.RAST.CDS.395 or (Tepidimicrobiaceae_MAG_09__testmultiplegenomes.RAST.CDS.1658 or Tepidimicrobiaceae_MAG_09__testmultiplegenomes.RAST.CDS.1071) or Tepidimicrobiaceae_MAG_09__testmultiplegenomes.RAST.CDS.294

11. hydrogen transport via diffusion (extracellular to periplasm) (rxn08691_c0)
   H2 [cytosol_0] <=> H2 [extracellular_0]
   Genes: unknown gene

12. H2Ot5 (rxn05319_c0)
   H2O [extracellular_0] <=> H2O [cytosol_0]
   Genes: unknown gene

13. L-lactate reversible transport via proton symport (rxn05602_c0)
   L-Lactate [cytosol_0] + H+ [cytosol_0] => H+ [extracellular_0] + L-Lactate [extracellular_0]
   Genes: unknown gene

14. Transport of succinate extracellular (rxn05654_c0), EC 2.A.56.-.-
   Succinate [extracellular_0] + H+ [extracellular_0] <=> Succinate [cytosol_0] + H+ [cytosol_0]
   Genes: Tepidimicrobiaceae_MAG_09__testmultiplegenomes.RAST.CDS.2135

15. L-methionine R-oxide transport via ABC system (rxn05614_c0)
   H2O [cytosol_0] + ATP [cytosol_0] + L-methionine R-oxide [extracellular_0] => ADP [cytosol_0] + Phosphate [cytosol_0] + H+ [cytosol_0] + L-methionine R-oxide [cytosol_0]
   Genes: Tepidimicrobiaceae_MAG_09__testmultiplegenomes.RAST.CDS.984 and Tepidimicrobiaceae_MAG_09__testmultiplegenomes.RAST.CDS.985

16. Lead (Pb+2) ABC transporter (rxn10344_c0)
   H2O [cytosol_0] + ATP [cytosol_0] + Pb [cytosol_0] => ADP [cytosol_0] + Phosphate [cytosol_0] + H+ [cytosol_0] + Pb [extracellular_0]
   Genes: Tepidimicrobiaceae_MAG_09__testmultiplegenomes.RAST.CDS.1954

17. arsenobetaine transport in via proton symport (rxn05505_c0)
   H+ [extracellular_0] + ARSENOBETAINE [extracellular_0] <=> H+ [cytosol_0] + ARSENOBETAINE [cytosol_0]
   Genes: Tepidimicrobiaceae_MAG_09__testmultiplegenomes.RAST.CDS.1963 or Tepidimicrobiaceae_MAG_09__testmultiplegenomes.RAST.CDS.1168

18. oligopeptide transporting ATPase (rxn05542_c0), EC 3.6.3.23, 3.A.1.5.-
   H2O [cytosol_0] + ATP [cytosol_0] + L-alanylglycine [extracellular_0] => ADP [cytosol_0] + Phosphate [cytosol_0] + H+ [cytosol_0] + L-alanylglycine [cytosol_0]
   Genes: Tepidimicrobiaceae_MAG_09__testmultiplegenomes.RAST.CDS.1925 or Tepidimicrobiaceae_MAG_09__testmultiplegenomes.RAST.CDS.693

19. Dipeptide transport via ABC system (ala-thr) (rxn05545_c0), EC 3.A.1.5.-
   H2O [cytosol_0] + ATP [cytosol_0] + ala-L-Thr-L [extracellular_0] => ADP [cytosol_0] + Phosphate [cytosol_0] + H+ [cytosol_0] + ala-L-Thr-L [cytosol_0]
   Genes: Tepidimicrobiaceae_MAG_09__testmultiplegenomes.RAST.CDS.693 or Tepidimicrobiaceae_MAG_09__testmultiplegenomes.RAST.CDS.1925

20. Dipeptide transport via ABC system (ala-glu) (rxn05541_c0), EC 3.A.1.5.-
   H2O [cytosol_0] + ATP [cytosol_0] + ala-L-glu-L [extracellular_0] => ADP [cytosol_0] + Phosphate [cytosol_0] + H+ [cytosol_0] + ala-L-glu-L [cytosol_0]
   Genes: Tepidimicrobiaceae_MAG_09__testmultiplegenomes.RAST.CDS.1925 or Tepidimicrobiaceae_MAG_09__testmultiplegenomes.RAST.CDS.693

21. Cadmium translocating P type ATPase (rxn05516_c0), EC 3.6.3.3, 3.6.3.46, 3.A.3.-.-
   H2O [cytosol_0] + ATP [cytosol_0] + Cd2+ [cytosol_0] => ADP [cytosol_0] + Phosphate [cytosol_0] + H+ [cytosol_0] + Cd2+ [extracellular_0]
   Genes: Tepidimicrobiaceae_MAG_09__testmultiplegenomes.RAST.CDS.1954

22. Cob(1)alamin transport via ABC system (periplasm) (rxn08192_c0), EC 3.6.3.33
   H2O [cytosol_0] + ATP [cytosol_0] + Cbl [extracellular_0] => ADP [cytosol_0] + Phosphate [cytosol_0] + H+ [cytosol_0] + Cbl [cytosol_0]
   Genes: Tepidimicrobiaceae_MAG_09__testmultiplegenomes.RAST.CDS.1633 or (Tepidimicrobiaceae_MAG_09__testmultiplegenomes.RAST.CDS.30 or Tepidimicrobiaceae_MAG_09__testmultiplegenomes.RAST.CDS.1632) or Tepidimicrobiaceae_MAG_09__testmultiplegenomes.RAST.CDS.31

23. nonpolar amino acid transporting ATPase (rxn05161_c0), EC 3.6.3.22
   H2O [cytosol_0] + ATP [cytosol_0] + L-Leucine [extracellular_0] => ADP [cytosol_0] + Phosphate [cytosol_0] + H+ [cytosol_0] + L-Leucine [cytosol_0]
   Genes: Tepidimicrobiaceae_MAG_09__testmultiplegenomes.RAST.CDS.131

24. Branched chain amino acid:H+ symporter (Leucine) (rxn05243_c0)
   H+ [extracellular_0] + L-Leucine [extracellular_0] <=> H+ [cytosol_0] + L-Leucine [cytosol_0]
   Genes: unknown gene

25. chromate transport out via proton antiport (rxn05526_c0), EC 2.A.51.-.-
   H+ [extracellular_0] + chromate [cytosol_0] <=> H+ [cytosol_0] + chromate [extracellular_0]
   Genes: Tepidimicrobiaceae_MAG_09__testmultiplegenomes.RAST.CDS.1436 or Tepidimicrobiaceae_MAG_09__testmultiplegenomes.RAST.CDS.1437

26. oligopeptide transporting ATPase (rxn05539_c0), EC 3.6.3.23, 3.A.1.5.-
   H2O [cytosol_0] + ATP [cytosol_0] + Cys-Gly [extracellular_0] => ADP [cytosol_0] + Phosphate [cytosol_0] + H+ [cytosol_0] + Cys-Gly [cytosol_0]
   Genes: Tepidimicrobiaceae_MAG_09__testmultiplegenomes.RAST.CDS.1925 or Tepidimicrobiaceae_MAG_09__testmultiplegenomes.RAST.CDS.693

27. arginine/ornithine antiporter (periplasm) (rxn08153_c0)
   L-Arginine [extracellular_0] + Ornithine [cytosol_0] <=> L-Arginine [cytosol_0] + Ornithine [extracellular_0]
   Genes: Tepidimicrobiaceae_MAG_09__testmultiplegenomes.RAST.CDS.1649 or Tepidimicrobiaceae_MAG_09__testmultiplegenomes.RAST.CDS.288 or Tepidimicrobiaceae_MAG_09__testmultiplegenomes.RAST.CDS.2145

28. ARGt2 (rxn05303_c0)
   L-Arginine [extracellular_0] + H+ [extracellular_0] <=> L-Arginine [cytosol_0] + H+ [cytosol_0]
   Genes: unknown gene

29. nickel transport via ABC system (rxn05174_c0), EC 3.6.3.24, 7.2.2.i
   H2O [cytosol_0] + ATP [cytosol_0] + Ni2+ [extracellular_0] => ADP [cytosol_0] + Phosphate [cytosol_0] + H+ [cytosol_0] + Ni2+ [cytosol_0]
   Genes: Tepidimicrobiaceae_MAG_09__testmultiplegenomes.RAST.CDS.390

30. potassium irreversible transport via proton symporter (rxn05595_c0), EC 2.A.37.-.-
   H+ [extracellular_0] + K+ [extracellular_0] <=> H+ [cytosol_0] + K+ [cytosol_0]
   Genes: Tepidimicrobiaceae_MAG_09__testmultiplegenomes.RAST.CDS.1443 or Tepidimicrobiaceae_MAG_09__testmultiplegenomes.RAST.CDS.1444

31. oligopeptide transporting ATPase (rxn05535_c0), EC 3.6.3.23, 3.A.1.5.-
   H2O [cytosol_0] + ATP [cytosol_0] + Gly-Met [extracellular_0] => ADP [cytosol_0] + Phosphate [cytosol_0] + H+ [cytosol_0] + Gly-Met [cytosol_0]
   Genes: Tepidimicrobiaceae_MAG_09__testmultiplegenomes.RAST.CDS.693 or Tepidimicrobiaceae_MAG_09__testmultiplegenomes.RAST.CDS.1925

32. nonpolar amino acid transporting ATPase (rxn05219_c0), EC 3.6.3.22
   H2O [cytosol_0] + ATP [cytosol_0] + L-Methionine [extracellular_0] => ADP [cytosol_0] + Phosphate [cytosol_0] + L-Methionine [cytosol_0] + H+ [cytosol_0]
   Genes: (Tepidimicrobiaceae_MAG_09__testmultiplegenomes.RAST.CDS.985 and Tepidimicrobiaceae_MAG_09__testmultiplegenomes.RAST.CDS.984) or Tepidimicrobiaceae_MAG_09__testmultiplegenomes.RAST.CDS.986

33. L-methionine reversible transport via proton symport (rxn09672_c0)
   H+ [extracellular_0] + L-Methionine [extracellular_0] <=> H+ [cytosol_0] + L-Methionine [cytosol_0]
   Genes: unknown gene

34. zinc transport via ABC system (rxn05150_c0), EC 3.A.1.15.-, 7.2.2.s
   H2O [cytosol_0] + ATP [cytosol_0] + Zn2+ [extracellular_0] => ADP [cytosol_0] + Phosphate [cytosol_0] + Zn2+ [cytosol_0] + H+ [cytosol_0]
   Genes: Tepidimicrobiaceae_MAG_09__testmultiplegenomes.RAST.CDS.1849 or (Tepidimicrobiaceae_MAG_09__testmultiplegenomes.RAST.CDS.1851 and Tepidimicrobiaceae_MAG_09__testmultiplegenomes.RAST.CDS.1850)

35. oligopeptide transporting ATPase (rxn05533_c0), EC 3.6.3.23, 3.A.1.5.-
   H2O [cytosol_0] + ATP [cytosol_0] + ala-L-asp-L [extracellular_0] => ADP [cytosol_0] + Phosphate [cytosol_0] + H+ [cytosol_0] + ala-L-asp-L [cytosol_0]
   Genes: Tepidimicrobiaceae_MAG_09__testmultiplegenomes.RAST.CDS.1925 or Tepidimicrobiaceae_MAG_09__testmultiplegenomes.RAST.CDS.693

36. Gly-Phe ABC transporters (rxn12850_c0), EC 3.A.1.5.-
   H2O [cytosol_0] + ATP [cytosol_0] + Gly-Phe [extracellular_0] => ADP [cytosol_0] + Phosphate [cytosol_0] + H+ [cytosol_0] + Gly-Phe [cytosol_0]
   Genes: Tepidimicrobiaceae_MAG_09__testmultiplegenomes.RAST.CDS.693 or Tepidimicrobiaceae_MAG_09__testmultiplegenomes.RAST.CDS.1925

37. D methionine transport via ABC system (rxn05183_c0), EC 7.4.2.j
   H2O [cytosol_0] + ATP [cytosol_0] + D-Methionine [extracellular_0] => ADP [cytosol_0] + Phosphate [cytosol_0] + H+ [cytosol_0] + D-Methionine [cytosol_0]
   Genes: Tepidimicrobiaceae_MAG_09__testmultiplegenomes.RAST.CDS.984 and Tepidimicrobiaceae_MAG_09__testmultiplegenomes.RAST.CDS.985

38. Aspartate-H+ symport (rxn05217_c0)
   L-Aspartate [extracellular_0] + H+ [extracellular_0] <=> L-Aspartate [cytosol_0] + H+ [cytosol_0]
   Genes: Tepidimicrobiaceae_MAG_09__testmultiplegenomes.RAST.CDS.1642

39. Gly-Cys ABC transporters (rxn12848_c0), EC 3.A.1.5.-
   H2O [cytosol_0] + ATP [cytosol_0] + Gly-Cys [extracellular_0] => ADP [cytosol_0] + Phosphate [cytosol_0] + H+ [cytosol_0] + Gly-Cys [cytosol_0]
   Genes: (Tepidimicrobiaceae_MAG_09__testmultiplegenomes.RAST.CDS.1326 or Tepidimicrobiaceae_MAG_09__testmultiplegenomes.RAST.CDS.388 or Tepidimicrobiaceae_MAG_09__testmultiplegenomes.RAST.CDS.1146 or Tepidimicrobiaceae_MAG_09__testmultiplegenomes.RAST.CDS.690) or (Tepidimicrobiaceae_MAG_09__testmultiplegenomes.RAST.CDS.1925 or Tepidimicrobiaceae_MAG_09__testmultiplegenomes.RAST.CDS.693) or (Tepidimicrobiaceae_MAG_09__testmultiplegenomes.RAST.CDS.1147 or Tepidimicrobiaceae_MAG_09__testmultiplegenomes.RAST.CDS.1327 or Tepidimicrobiaceae_MAG_09__testmultiplegenomes.RAST.CDS.387)

40. putrescine transport via ABC system (rxn05163_c0), EC 3.6.3.31
   H2O [cytosol_0] + ATP [cytosol_0] + Putrescine [extracellular_0] => ADP [cytosol_0] + Phosphate [cytosol_0] + H+ [cytosol_0] + Putrescine [cytosol_0]
   Genes: Tepidimicrobiaceae_MAG_09__testmultiplegenomes.RAST.CDS.1844 or Tepidimicrobiaceae_MAG_09__testmultiplegenomes.RAST.CDS.37 or Tepidimicrobiaceae_MAG_09__testmultiplegenomes.RAST.CDS.1846 or Tepidimicrobiaceae_MAG_09__testmultiplegenomes.RAST.CDS.1845

41. Transport of putrescine extracellular (rxn05687_c0)
   H+ [extracellular_0] + Putrescine [extracellular_0] <=> Putrescine [cytosol_0] + H+ [cytosol_0]
   Genes: unknown gene

42. Xanthine ion-coupled transport (rxn05202_c0), EC 2.A.40.-.-
   H+ [extracellular_0] + XAN [extracellular_0] <=> H+ [cytosol_0] + XAN [cytosol_0]
   Genes: Tepidimicrobiaceae_MAG_09__testmultiplegenomes.RAST.CDS.1178

43. oligopeptide transporting ATPase (rxn05547_c0), EC 3.6.3.23, 3.A.1.5.-
   H2O [cytosol_0] + ATP [cytosol_0] + Gly-Gln [extracellular_0] => ADP [cytosol_0] + Phosphate [cytosol_0] + H+ [cytosol_0] + Gly-Gln [cytosol_0]
   Genes: Tepidimicrobiaceae_MAG_09__testmultiplegenomes.RAST.CDS.1925 or Tepidimicrobiaceae_MAG_09__testmultiplegenomes.RAST.CDS.693

44. riboflavin transport in via proton symport (rxn05645_c0)
   H+ [extracellular_0] + Riboflavin [extracellular_0] <=> H+ [cytosol_0] + Riboflavin [cytosol_0]
   Genes: Tepidimicrobiaceae_MAG_09__testmultiplegenomes.RAST.CDS.786

45. Mg2 plus importing ATPase (rxn08924_c0), EC 3.6.3.2, 7.2.2.m
   H2O [cytosol_0] + ATP [cytosol_0] + Mg [extracellular_0] => ADP [cytosol_0] + Phosphate [cytosol_0] + H+ [cytosol_0] + Mg [cytosol_0]
   Genes: unknown gene

46. iron (II) transport via diffusion (extracellular to periplasm) (rxn08475_c0)
   Fe2+ [cytosol_0] <=> Fe2+ [extracellular_0]
   Genes: Tepidimicrobiaceae_MAG_09__testmultiplegenomes.RAST.CDS.1956

47. Gly-Try ABC transporters (rxn12851_c0), EC 3.A.1.5.-
   H2O [cytosol_0] + ATP [cytosol_0] + Gly-Tyr [extracellular_0] => ADP [cytosol_0] + Phosphate [cytosol_0] + H+ [cytosol_0] + Gly-Tyr [cytosol_0]
   Genes: Tepidimicrobiaceae_MAG_09__testmultiplegenomes.RAST.CDS.1925 or Tepidimicrobiaceae_MAG_09__testmultiplegenomes.RAST.CDS.693

48. ATP phosphohydrolase ferric ion transporting (rxn05195_c0), EC 3.6.3.30, 7.2.2.e
   H2O [cytosol_0] + ATP [cytosol_0] + fe3 [extracellular_0] => ADP [cytosol_0] + Phosphate [cytosol_0] + H+ [cytosol_0] + fe3 [cytosol_0]
   Genes: unknown gene

49. Glycine betaine transport via proton symport reversible (rxn05579_c0), EC 2.A.1.6.-
   H+ [extracellular_0] + BET [extracellular_0] <=> H+ [cytosol_0] + BET [cytosol_0]
   Genes: Tepidimicrobiaceae_MAG_09__testmultiplegenomes.RAST.CDS.1168 or Tepidimicrobiaceae_MAG_09__testmultiplegenomes.RAST.CDS.1963

50. L-methionine S-oxide transport via ABC system (rxn05613_c0)
   H2O [cytosol_0] + ATP [cytosol_0] + L-Methionine S-oxide [extracellular_0] => ADP [cytosol_0] + Phosphate [cytosol_0] + H+ [cytosol_0] + L-Methionine S-oxide [cytosol_0]
   Genes: Tepidimicrobiaceae_MAG_09__testmultiplegenomes.RAST.CDS.985 and Tepidimicrobiaceae_MAG_09__testmultiplegenomes.RAST.CDS.984

51. Mercury (Hg+2) ABC transporter (periplasm) (rxn08715_c0)
   H2O [cytosol_0] + ATP [cytosol_0] + Hg2+ [cytosol_0] => ADP [cytosol_0] + Phosphate [cytosol_0] + H+ [cytosol_0] + Hg2+ [extracellular_0]
   Genes: Tepidimicrobiaceae_MAG_09__testmultiplegenomes.RAST.CDS.1954

52. oligopeptide transporting ATPase (rxn05544_c0), EC 3.6.3.23, 3.A.1.5.-
   H2O [cytosol_0] + ATP [cytosol_0] + Ala-Leu [extracellular_0] => ADP [cytosol_0] + Phosphate [cytosol_0] + H+ [cytosol_0] + Ala-Leu [cytosol_0]
   Genes: Tepidimicrobiaceae_MAG_09__testmultiplegenomes.RAST.CDS.693 or Tepidimicrobiaceae_MAG_09__testmultiplegenomes.RAST.CDS.1925

53. D-malate transport in via proton symport (rxn05603_c0)
   H+ [extracellular_0] + D-Malate [extracellular_0] <=> H+ [cytosol_0] + D-Malate [cytosol_0]
   Genes: Tepidimicrobiaceae_MAG_09__testmultiplegenomes.RAST.CDS.2135

54. oligopeptide transporting ATPase (rxn05537_c0), EC 3.6.3.23
   H2O [cytosol_0] + ATP [cytosol_0] + gly-asp-L [extracellular_0] => ADP [cytosol_0] + Phosphate [cytosol_0] + H+ [cytosol_0] + gly-asp-L [cytosol_0]
   Genes: Tepidimicrobiaceae_MAG_09__testmultiplegenomes.RAST.CDS.693 or Tepidimicrobiaceae_MAG_09__testmultiplegenomes.RAST.CDS.1925

55. Dipeptide transport via ABC system (gly-pro-L) (rxn05538_c0), EC 3.A.1.5.-
   H2O [cytosol_0] + ATP [cytosol_0] + gly-pro-L [extracellular_0] => ADP [cytosol_0] + Phosphate [cytosol_0] + H+ [cytosol_0] + gly-pro-L [cytosol_0]
   Genes: Tepidimicrobiaceae_MAG_09__testmultiplegenomes.RAST.CDS.1925 or Tepidimicrobiaceae_MAG_09__testmultiplegenomes.RAST.CDS.693

56. Gly-Leu ABC transporters (rxn12849_c0), EC 3.A.1.5.-
   H2O [cytosol_0] + ATP [cytosol_0] + Gly-Leu [extracellular_0] => ADP [cytosol_0] + Phosphate [cytosol_0] + H+ [cytosol_0] + Gly-Leu [cytosol_0]
   Genes: Tepidimicrobiaceae_MAG_09__testmultiplegenomes.RAST.CDS.693 or Tepidimicrobiaceae_MAG_09__testmultiplegenomes.RAST.CDS.1925

57. nonpolar amino acid transporting ATPase (rxn05179_c0), EC 3.6.3.22
   H2O [cytosol_0] + ATP [cytosol_0] + L-Isoleucine [extracellular_0] => ADP [cytosol_0] + Phosphate [cytosol_0] + H+ [cytosol_0] + L-Isoleucine [cytosol_0]
   Genes: Tepidimicrobiaceae_MAG_09__testmultiplegenomes.RAST.CDS.131

58. Branched chain amino acid:H+ symporter (Isoleucine) (rxn05244_c0)
   L-Isoleucine [extracellular_0] + H+ [extracellular_0] <=> H+ [cytosol_0] + L-Isoleucine [cytosol_0]
   Genes: unknown gene

59. Biotin ABC transporter (rxn05223_c0)
   H2O [cytosol_0] + ATP [cytosol_0] + BIOT [extracellular_0] => ADP [cytosol_0] + Phosphate [cytosol_0] + H+ [cytosol_0] + BIOT [cytosol_0]
   Genes: Tepidimicrobiaceae_MAG_09__testmultiplegenomes.RAST.CDS.2100 or Tepidimicrobiaceae_MAG_09__testmultiplegenomes.RAST.CDS.40

60. Biotin uptake (rxn09693_c0)
   H+ [extracellular_0] + BIOT [extracellular_0] <=> BIOT [cytosol_0] + H+ [cytosol_0]
   Genes: unknown gene

61. ABC type manganese permease complex (rxn05149_c0), EC 3.6.3.35, 3.A.1.15.-, 7.2.2.c
   H2O [cytosol_0] + ATP [cytosol_0] + Mn2+ [extracellular_0] => ADP [cytosol_0] + Phosphate [cytosol_0] + Mn2+ [cytosol_0] + H+ [cytosol_0]
   Genes: Tepidimicrobiaceae_MAG_09__testmultiplegenomes.RAST.CDS.1469 and Tepidimicrobiaceae_MAG_09__testmultiplegenomes.RAST.CDS.1471 and Tepidimicrobiaceae_MAG_09__testmultiplegenomes.RAST.CDS.1468 and Tepidimicrobiaceae_MAG_09__testmultiplegenomes.RAST.CDS.1470

62. Vitamin ABC transport (rxn05187_c0)
   H2O [cytosol_0] + ATP [cytosol_0] + Vitamin B12 [extracellular_0] => ADP [cytosol_0] + Phosphate [cytosol_0] + H+ [cytosol_0] + Vitamin B12 [cytosol_0]
   Genes: Tepidimicrobiaceae_MAG_09__testmultiplegenomes.RAST.CDS.1633 or (Tepidimicrobiaceae_MAG_09__testmultiplegenomes.RAST.CDS.1632 or Tepidimicrobiaceae_MAG_09__testmultiplegenomes.RAST.CDS.30) or Tepidimicrobiaceae_MAG_09__testmultiplegenomes.RAST.CDS.31

63. Dipeptide transport via ABC system (gly-glu) (rxn05534_c0)
   H2O [cytosol_0] + ATP [cytosol_0] + gly-glu-L [extracellular_0] => ADP [cytosol_0] + Phosphate [cytosol_0] + H+ [cytosol_0] + gly-glu-L [cytosol_0]
   Genes: Tepidimicrobiaceae_MAG_09__testmultiplegenomes.RAST.CDS.693 or Tepidimicrobiaceae_MAG_09__testmultiplegenomes.RAST.CDS.1925

64. oligopeptide transporting ATPase (rxn05540_c0), EC 3.6.3.23, 3.A.1.5.-
   H2O [cytosol_0] + ATP [cytosol_0] + Ala-Gln [extracellular_0] => ADP [cytosol_0] + Phosphate [cytosol_0] + H+ [cytosol_0] + Ala-Gln [cytosol_0]
   Genes: Tepidimicrobiaceae_MAG_09__testmultiplegenomes.RAST.CDS.693 or Tepidimicrobiaceae_MAG_09__testmultiplegenomes.RAST.CDS.1925

65. Uracil permease (rxn05197_c0), EC 2.A.40.-.-
   H+ [extracellular_0] + Uracil [extracellular_0] <=> H+ [cytosol_0] + Uracil [cytosol_0]
   Genes: Tepidimicrobiaceae_MAG_09__testmultiplegenomes.RAST.CDS.889

66. Dipeptide transport via ABC system (met-ala) (rxn05536_c0), EC 3.A.1.5.-
   H2O [cytosol_0] + ATP [cytosol_0] + met-L-ala-L [extracellular_0] => ADP [cytosol_0] + Phosphate [cytosol_0] + H+ [cytosol_0] + met-L-ala-L [cytosol_0]
   Genes: Tepidimicrobiaceae_MAG_09__testmultiplegenomes.RAST.CDS.693 or Tepidimicrobiaceae_MAG_09__testmultiplegenomes.RAST.CDS.1925

67. nonpolar amino acid transporting ATPase (rxn05168_c0), EC 3.6.3.22
   H2O [cytosol_0] + ATP [cytosol_0] + L-Valine [extracellular_0] => ADP [cytosol_0] + Phosphate [cytosol_0] + H+ [cytosol_0] + L-Valine [cytosol_0]
   Genes: Tepidimicrobiaceae_MAG_09__testmultiplegenomes.RAST.CDS.131

68. L-valine transport in via proton symport (rxn05669_c0)
   L-Valine [extracellular_0] + H+ [extracellular_0] <=> L-Valine [cytosol_0] + H+ [cytosol_0]
   Genes: unknown gene

69. Dipeptide transport via ABC system (gly-asn) (rxn05546_c0), EC 3.A.1.5.-
   H2O [cytosol_0] + ATP [cytosol_0] + gly-asn-L [extracellular_0] => ADP [cytosol_0] + Phosphate [cytosol_0] + H+ [cytosol_0] + gly-asn-L [cytosol_0]
   Genes: Tepidimicrobiaceae_MAG_09__testmultiplegenomes.RAST.CDS.1925 or Tepidimicrobiaceae_MAG_09__testmultiplegenomes.RAST.CDS.693

70. Methanol diffusion (rxn10570_c0)
   Methanol [extracellular_0] <=> Methanol [cytosol_0]
   Genes: unknown gene

71. Potassium uptake (rxn05206_c0), EC 1.A.1.-.-
   K+ [cytosol_0] => K+ [extracellular_0]
   Genes: Tepidimicrobiaceae_MAG_09__testmultiplegenomes.RAST.CDS.1362

72. oligopeptide transporting ATPase (rxn05543_c0), EC 3.6.3.23, 3.A.1.5.-
   H2O [cytosol_0] + ATP [cytosol_0] + Ala-His [extracellular_0] => ADP [cytosol_0] + Phosphate [cytosol_0] + H+ [cytosol_0] + Ala-His [cytosol_0]
   Genes: Tepidimicrobiaceae_MAG_09__testmultiplegenomes.RAST.CDS.1925 or Tepidimicrobiaceae_MAG_09__testmultiplegenomes.RAST.CDS.693

73. L lysine transport out via proton antiport reversible (rxn05305_c0)
   L-Lysine [cytosol_0] + H+ [extracellular_0] <=> L-Lysine [extracellular_0] + H+ [cytosol_0]
   Genes: Tepidimicrobiaceae_MAG_09__testmultiplegenomes.RAST.CDS.980

74. Adenosylcobalamin transport via ABC system (periplasm) (rxn08070_c0), EC 3.6.3.33
   H2O [cytosol_0] + ATP [cytosol_0] + Calomide [extracellular_0] => ADP [cytosol_0] + Phosphate [cytosol_0] + H+ [cytosol_0] + Calomide [cytosol_0]
   Genes: (Tepidimicrobiaceae_MAG_09__testmultiplegenomes.RAST.CDS.1632 or Tepidimicrobiaceae_MAG_09__testmultiplegenomes.RAST.CDS.30) or Tepidimicrobiaceae_MAG_09__testmultiplegenomes.RAST.CDS.1633 or Tepidimicrobiaceae_MAG_09__testmultiplegenomes.RAST.CDS.31

75. L-cysteine reversible transport via proton symport (rxn09690_c0)
   L-Cysteine [extracellular_0] + H+ [extracellular_0] <=> L-Cysteine [cytosol_0] + H+ [cytosol_0]
   Genes: unknown gene

76. S adenosylmethionine permease SAM3 (rxn09696_c0)
   S-Adenosyl-L-methionine [extracellular_0] + H+ [extracellular_0] <=> S-Adenosyl-L-methionine [cytosol_0] + H+ [cytosol_0]
   Genes: unknown gene

77. L-glutamine reversible transport via proton symport (rxn09678_c0)
   H+ [extracellular_0] + L-Glutamine [extracellular_0] <=> H+ [cytosol_0] + L-Glutamine [cytosol_0]
   Genes: unknown gene

78. L-asparagine transport in via proton symport (rxn05508_c0)
   L-Asparagine [extracellular_0] + H+ [extracellular_0] <=> H+ [cytosol_0] + L-Asparagine [cytosol_0]
   Genes: unknown gene

79. Pyridoxal transport (rxn12666_c0)
   Pyridoxal [extracellular_0] <=> Pyridoxal [cytosol_0]
   Genes: unknown gene

80. folate transport via proton simport (rxn05255_c0)
   H+ [extracellular_0] + Folate [extracellular_0] <=> Folate [cytosol_0] + H+ [cytosol_0]
   Genes: unknown gene

81. PHEt6 (rxn05306_c0), EC 2.A.3.1.-
   L-Phenylalanine [extracellular_0] + H+ [extracellular_0] <=> H+ [cytosol_0] + L-Phenylalanine [cytosol_0]
   Genes: unknown gene

82. Thiamine transporter (rxn09657_c0)
   Thiamin [extracellular_0] + H+ [extracellular_0] <=> Thiamin [cytosol_0] + H+ [cytosol_0]
   Genes: unknown gene

83. L-proline transport in via proton symport (rxn05638_c0)
   H+ [extracellular_0] + L-Proline [extracellular_0] <=> L-Proline [cytosol_0] + H+ [cytosol_0]
   Genes: unknown gene

84. L-alanine transport in via proton symport (rxn05496_c0)
   H+ [extracellular_0] + L-Alanine [extracellular_0] <=> L-Alanine [cytosol_0] + H+ [cytosol_0]
   Genes: unknown gene

85. SERt2 (rxn05307_c0), EC 2.A.42.-.-
   L-Serine [extracellular_0] + H+ [extracellular_0] <=> L-Serine [cytosol_0] + H+ [cytosol_0]
   Genes: unknown gene

86. Pantothenate reversible transport via proton symport (rxn05308_c0)
   H+ [extracellular_0] + PAN [extracellular_0] <=> PAN [cytosol_0] + H+ [cytosol_0]
   Genes: unknown gene

87. THRt2 (rxn05300_c0)
   H+ [extracellular_0] + L-Threonine [extracellular_0] <=> L-Threonine [cytosol_0] + H+ [cytosol_0]
   Genes: unknown gene

88. Heme transport via ABC system (rxn05148_c0)
   H2O [cytosol_0] + ATP [cytosol_0] + Heme [extracellular_0] <=> Phosphate [cytosol_0] + Heme [cytosol_0] + H+ [cytosol_0] + ADP [cytosol_0]
   Genes: unknown gene

89. Nicotinate transport Plasma membrane (rxn05310_c0)
   Niacin [extracellular_0] <=> Niacin [cytosol_0]
   Genes: unknown gene

90. HISt2 (rxn05299_c0)
   H+ [extracellular_0] + L-Histidine [extracellular_0] <=> H+ [cytosol_0] + L-Histidine [cytosol_0]
   Genes: unknown gene

91. TYRt6 (rxn05301_c0), EC 2.A.3.1.-
   H+ [extracellular_0] + L-Tyrosine [extracellular_0] <=> L-Tyrosine [cytosol_0] + H+ [cytosol_0]
   Genes: unknown gene

92. L-tryptophan transport in via proton symport (rxn05663_c0), EC 2.A.3.1.-
   L-Tryptophan [extracellular_0] + H+ [extracellular_0] <=> H+ [cytosol_0] + L-Tryptophan [cytosol_0]
   Genes: unknown gene

93. 1,2 diacylglycerol transport via flipping (periplasm to cytoplasm, n-C18:0) (rxn07917_c0)
   1,2-Diacyl-sn-glycerol dioctadecanoyl [extracellular_0] => 1,2-Diacyl-sn-glycerol dioctadecanoyl [cytosol_0]
   Genes: unknown gene

94. GTP transport via diffusion (extracellular to periplasm) (rxn08680_c0)
   GTP [extracellular_0] => GTP [cytosol_0]
   Genes: unknown gene

95. cobalt (Co+2) transport out via proton antiport (periplasm) (rxn08240_c0)
   H+ [cytosol_0] + Co2+ [extracellular_0] => Co2+ [cytosol_0] + H+ [extracellular_0]
   Genes: unknown gene

96. phosphate ABC transporter permease protein (rxn11268_c0)
   PPi [cytosol_0] + H+ [cytosol_0] => H+ [extracellular_0] + PPi [extracellular_0]
   Genes: unknown gene

97. dTTP reversible uniport (rxn09686_c0)
   TTP [extracellular_0] => TTP [cytosol_0]
   Genes: unknown gene

98. NADP transporter (rxn13360_c0)
   NADP [extracellular_0] => NADP [cytosol_0]
   Genes: unknown gene

99. M-diaminopimelic acid ABC transport (periplasm) (rxn08304_c0), EC 7.4.2.-
   ATP [cytosol_0] + meso-2,6-Diaminopimelate [extracellular_0] + H2O [cytosol_0] => Phosphate [cytosol_0] + meso-2,6-Diaminopimelate [cytosol_0] + H+ [cytosol_0] + ADP [cytosol_0]
   Genes: unknown gene

100. Transport of arabinose low affinity extracellular (rxn05499_c0)
   D-Arabinose [extracellular_0] => D-Arabinose [cytosol_0]
   Genes: unknown gene

101. Chlorideproton antiport (rxn08233_c0)
   H+ [cytosol_0] + 2 Cl- [extracellular_0] => H+ [extracellular_0] + 2 Cl- [cytosol_0]
   Genes: unknown gene

102. sulfate transport in via proton symport (rxn05651_c0), EC 2.A.53.-.-
   H+ [extracellular_0] + Sulfate [extracellular_0] => H+ [cytosol_0] + Sulfate [cytosol_0]
   Genes: unknown gene

103. calcium transport in/out via proton antiporter (rxn05514_c0), EC 2.A.19.-.-
   H+ [cytosol_0] + Ca2+ [extracellular_0] => Ca2+ [cytosol_0] + H+ [extracellular_0]
   Genes: unknown gene

104. Copper transporting ATPase (rxn05528_c0), EC 3.6.3.-, 3.6.3.4, 3.A.3.-.-
   H2O [cytosol_0] + ATP [cytosol_0] + Cu2+ [cytosol_0] => ADP [cytosol_0] + Phosphate [cytosol_0] + Cu2+ [extracellular_0] + H+ [cytosol_0]
   Genes: Tepidimicrobiaceae_MAG_09__testmultiplegenomes.RAST.CDS.1954 or Tepidimicrobiaceae_MAG_09__testmultiplegenomes.RAST.CDS.1564

105. Copper transport via ABC system (rxn10481_c0)
   H2O [cytosol_0] + ATP [cytosol_0] + Cu2+ [extracellular_0] => ADP [cytosol_0] + Phosphate [cytosol_0] + Cu2+ [cytosol_0] + H+ [cytosol_0]
   Genes: Tepidimicrobiaceae_MAG_09__testmultiplegenomes.RAST.CDS.1564 or Tepidimicrobiaceae_MAG_09__testmultiplegenomes.RAST.CDS.1954

106. Na plus glutamate symport (rxn05298_c0)
   L-Glutamate [extracellular_0] + Na+ [extracellular_0] <=> L-Glutamate [cytosol_0] + Na+ [cytosol_0]
   Genes: Tepidimicrobiaceae_MAG_09__testmultiplegenomes.RAST.CDS.2202 or Tepidimicrobiaceae_MAG_09__testmultiplegenomes.RAST.CDS.1642

107. GLUt2 (rxn05297_c0)
   L-Glutamate [cytosol_0] + H+ [cytosol_0] => L-Glutamate [extracellular_0] + H+ [extracellular_0]
   Genes: Tepidimicrobiaceae_MAG_09__testmultiplegenomes.RAST.CDS.1642

108. spermidine transport via ABC system (rxn05175_c0), EC 3.6.3.31
   H2O [cytosol_0] + ATP [cytosol_0] + Spermidine [extracellular_0] => ADP [cytosol_0] + Phosphate [cytosol_0] + H+ [cytosol_0] + Spermidine [cytosol_0]
   Genes: Tepidimicrobiaceae_MAG_09__testmultiplegenomes.RAST.CDS.1844 or Tepidimicrobiaceae_MAG_09__testmultiplegenomes.RAST.CDS.37 or Tepidimicrobiaceae_MAG_09__testmultiplegenomes.RAST.CDS.1846 or Tepidimicrobiaceae_MAG_09__testmultiplegenomes.RAST.CDS.1845

109. spermidine transport in via proton antiport (rxn05652_c0)
   H+ [extracellular_0] + Spermidine [cytosol_0] <=> Spermidine [extracellular_0] + H+ [cytosol_0]
   Genes: unknown gene

110. glycine transport in via sodium symport (periplasm) (rxn08661_c0)
   Glycine [extracellular_0] + Na+ [extracellular_0] <=> Glycine [cytosol_0] + Na+ [cytosol_0]
   Genes: Tepidimicrobiaceae_MAG_09__testmultiplegenomes.RAST.CDS.932

111. glycine transport in/out via proton symport (rxn05582_c0), EC 2.A.3.1.-
   Glycine [cytosol_0] + H+ [cytosol_0] => H+ [extracellular_0] + Glycine [extracellular_0]
   Genes: unknown gene

Genes: Tepidimicrobiaceae_MAG_09__testmultiplegenomes.RAST.CDS.2135, Tepidimicrobiaceae_MAG_09__testmultiplegenomes.RAST.CDS.1258, Tepidimicrobiaceae_MAG_09__testmultiplegenomes.RAST.CDS.1259, Tepidimicrobiaceae_MAG_09__testmultiplegenomes.RAST.CDS.1261, Tepidimicrobiaceae_MAG_09__testmultiplegenomes.RAST.CDS.237, Tepidimicrobiaceae_MAG_09__testmultiplegenomes.RAST.CDS.2102, Tepidimicrobiaceae_MAG_09__testmultiplegenomes.RAST.CDS.238, Tepidimicrobiaceae_MAG_09__testmultiplegenomes.RAST.CDS.1260, Tepidimicrobiaceae_MAG_09__testmultiplegenomes.RAST.CDS.1954, Tepidimicrobiaceae_MAG_09__testmultiplegenomes.RAST.CDS.1564, Tepidimicrobiaceae_MAG_09__testmultiplegenomes.RAST.CDS.684, Tepidimicrobiaceae_MAG_09__testmultiplegenomes.RAST.CDS.1153, Tepidimicrobiaceae_MAG_09__testmultiplegenomes.RAST.CDS.1985, Tepidimicrobiaceae_MAG_09__testmultiplegenomes.RAST.CDS.1226, Tepidimicrobiaceae_MAG_09__testmultiplegenomes.RAST.CDS.1450, Tepidimicrobiaceae_MAG_09__testmultiplegenomes.RAST.CDS.2007, Tepidimicrobiaceae_MAG_09__testmultiplegenomes.RAST.CDS.1160, Tepidimicrobiaceae_MAG_09__testmultiplegenomes.RAST.CDS.395, Tepidimicrobiaceae_MAG_09__testmultiplegenomes.RAST.CDS.1658, Tepidimicrobiaceae_MAG_09__testmultiplegenomes.RAST.CDS.1071, Tepidimicrobiaceae_MAG_09__testmultiplegenomes.RAST.CDS.294, Tepidimicrobiaceae_MAG_09__testmultiplegenomes.RAST.CDS.984, Tepidimicrobiaceae_MAG_09__testmultiplegenomes.RAST.CDS.985, Tepidimicrobiaceae_MAG_09__testmultiplegenomes.RAST.CDS.1963, Tepidimicrobiaceae_MAG_09__testmultiplegenomes.RAST.CDS.1168, Tepidimicrobiaceae_MAG_09__testmultiplegenomes.RAST.CDS.1925, Tepidimicrobiaceae_MAG_09__testmultiplegenomes.RAST.CDS.693, Tepidimicrobiaceae_MAG_09__testmultiplegenomes.RAST.CDS.1633, Tepidimicrobiaceae_MAG_09__testmultiplegenomes.RAST.CDS.30, Tepidimicrobiaceae_MAG_09__testmultiplegenomes.RAST.CDS.1632, Tepidimicrobiaceae_MAG_09__testmultiplegenomes.RAST.CDS.31, Tepidimicrobiaceae_MAG_09__testmultiplegenomes.RAST.CDS.2202, Tepidimicrobiaceae_MAG_09__testmultiplegenomes.RAST.CDS.1642, Tepidimicrobiaceae_MAG_09__testmultiplegenomes.RAST.CDS.131, Tepidimicrobiaceae_MAG_09__testmultiplegenomes.RAST.CDS.1436, Tepidimicrobiaceae_MAG_09__testmultiplegenomes.RAST.CDS.1437, Tepidimicrobiaceae_MAG_09__testmultiplegenomes.RAST.CDS.1649, Tepidimicrobiaceae_MAG_09__testmultiplegenomes.RAST.CDS.288, Tepidimicrobiaceae_MAG_09__testmultiplegenomes.RAST.CDS.2145, Tepidimicrobiaceae_MAG_09__testmultiplegenomes.RAST.CDS.390, Tepidimicrobiaceae_MAG_09__testmultiplegenomes.RAST.CDS.1443, Tepidimicrobiaceae_MAG_09__testmultiplegenomes.RAST.CDS.1444, Tepidimicrobiaceae_MAG_09__testmultiplegenomes.RAST.CDS.986, Tepidimicrobiaceae_MAG_09__testmultiplegenomes.RAST.CDS.1849, Tepidimicrobiaceae_MAG_09__testmultiplegenomes.RAST.CDS.1851, Tepidimicrobiaceae_MAG_09__testmultiplegenomes.RAST.CDS.1850, Tepidimicrobiaceae_MAG_09__testmultiplegenomes.RAST.CDS.1844, Tepidimicrobiaceae_MAG_09__testmultiplegenomes.RAST.CDS.37, Tepidimicrobiaceae_MAG_09__testmultiplegenomes.RAST.CDS.1846, Tepidimicrobiaceae_MAG_09__testmultiplegenomes.RAST.CDS.1845, Tepidimicrobiaceae_MAG_09__testmultiplegenomes.RAST.CDS.1326, Tepidimicrobiaceae_MAG_09__testmultiplegenomes.RAST.CDS.388, Tepidimicrobiaceae_MAG_09__testmultiplegenomes.RAST.CDS.1146, Tepidimicrobiaceae_MAG_09__testmultiplegenomes.RAST.CDS.690, Tepidimicrobiaceae_MAG_09__testmultiplegenomes.RAST.CDS.1147, Tepidimicrobiaceae_MAG_09__testmultiplegenomes.RAST.CDS.1327, Tepidimicrobiaceae_MAG_09__testmultiplegenomes.RAST.CDS.387, Tepidimicrobiaceae_MAG_09__testmultiplegenomes.RAST.CDS.1178, Tepidimicrobiaceae_MAG_09__testmultiplegenomes.RAST.CDS.786, Tepidimicrobiaceae_MAG_09__testmultiplegenomes.RAST.CDS.932, Tepidimicrobiaceae_MAG_09__testmultiplegenomes.RAST.CDS.1956, Tepidimicrobiaceae_MAG_09__testmultiplegenomes.RAST.CDS.2100, Tepidimicrobiaceae_MAG_09__testmultiplegenomes.RAST.CDS.40, Tepidimicrobiaceae_MAG_09__testmultiplegenomes.RAST.CDS.1469, Tepidimicrobiaceae_MAG_09__testmultiplegenomes.RAST.CDS.1471, Tepidimicrobiaceae_MAG_09__testmultiplegenomes.RAST.CDS.1468, Tepidimicrobiaceae_MAG_09__testmultiplegenomes.RAST.CDS.1470, Tepidimicrobiaceae_MAG_09__testmultiplegenomes.RAST.CDS.889, Tepidimicrobiaceae_MAG_09__testmultiplegenomes.RAST.CDS.1362, Tepidimicrobiaceae_MAG_09__testmultiplegenomes.RAST.CDS.980